Pyrimidine metabolism in Youngiibacter fragilis
Subsystem of Youngiibacter_fragilis_232_101_SEED_model (sandialabs/RetSynth), a genome-scale metabolic model of Youngiibacter fragilis. It holds 55 reactions and 39 genes.
The model file names no subsystems; reactions are grouped by the subsystem or pathway that their identifiers have in BiGG, VMH, KEGG or MetaCyc, so a group may be only a fragment of its pathway.

- ATP + UDP ⇌ UTP + ADP in the cytosol_0. ATP:nucleoside-diphosphate phosphatransferase (EC 2.7.4.6), encoded by kb|g.216537.CDS.2297.
- ATP + NH3 + UTP ⇌ 2 H+ + Phosphate + ADP + CTP in the cytosol_0. UTP:ammonia ligase(ADP-forming) (EC 6.3.4.2), encoded by kb|g.216537.CDS.123.
- ATP + CDP ⇌ ADP + CTP in the cytosol_0. ATP:nucleoside-diphosphate phosphatransferase (EC 2.7.4.6), encoded by kb|g.216537.CDS.2297.
- trdrd + CTP → trdox + H2O + dCTP in the cytosol_0. Ribonucleotide reductase: CTP (EC 1.17.4.2), encoded by kb|g.216537.CDS.2103.
- Uridine + dCTP ⇌ UMP + dCDP in the cytosol_0. dCTP:uridine 5'-phosphotransferase (EC 2.7.1.48), encoded by kb|g.216537.CDS.3432.
- dGTP + Uridine ⇌ UMP + dGDP in the cytosol_0. dGTP:uridine 5'-phosphotransferase (EC 2.7.1.48), encoded by kb|g.216537.CDS.3432.
- TTP + Uridine ⇌ UMP + dTDP in the cytosol_0. dTTP:uridine 5'-phosphotransferase (EC 2.7.1.48), encoded by kb|g.216537.CDS.3432.
- UMP + H2O → Uridine + H+ + Phosphate in the cytosol_0. Uridine 5'-monophosphate phosphohydrolase (EC 3.1.3.5), encoded by kb|g.216537.CDS.3189.
- Uridine + ITP ⇌ UMP + IDP in the cytosol_0. ITP:uridine 5'-phosphotransferase (EC 2.7.1.48), encoded by kb|g.216537.CDS.2397 or kb|g.216537.CDS.3432.
- Uridine + UTP ⇌ UMP + UDP in the cytosol_0. UTP:uridine 5'-phosphotransferase (EC 2.7.1.48), encoded by kb|g.216537.CDS.3432.
- dUTP + Uridine ⇌ UMP + dUDP in the cytosol_0. dUTP:uridine 5'-phosphotransferase (EC 2.7.1.48), encoded by kb|g.216537.CDS.3432.
- Uridine + dATP ⇌ UMP + dADP in the cytosol_0. dATP:uridine 5'-phosphotransferase (EC 2.7.1.48), encoded by kb|g.216537.CDS.3432.
- UMP + ATP ⇌ UDP + ADP in the cytosol_0. ATP:nucleoside-phosphate phosphotransferase (EC 2.7.4.14), encoded by kb|g.216537.CDS.138.
- Uridine + ATP ⇌ UMP + ADP in the cytosol_0. ATP:uridine 5'-phosphotransferase (EC 2.7.1.48), encoded by kb|g.216537.CDS.2397 or kb|g.216537.CDS.3432.
- Uridine + GTP ⇌ UMP + GDP in the cytosol_0. GTP:uridine 5'-phosphotransferase (EC 2.7.1.48), encoded by kb|g.216537.CDS.2397 or kb|g.216537.CDS.3432.
- Cytidine + dATP ⇌ dADP + CMP in the cytosol_0. dATP:cytidine 5'-phosphotransferase (EC 2.7.1.48), encoded by kb|g.216537.CDS.3432.
- dUTP + Cytidine ⇌ dUDP + CMP in the cytosol_0. dUTP:cytidine 5'-phosphotransferase (EC 2.7.1.48), encoded by kb|g.216537.CDS.3432.
- ATP + dUDP ⇌ dUTP + ADP in the cytosol_0. ATP:nucleoside-diphosphate phosphatransferase (EC 2.7.4.6), encoded by kb|g.216537.CDS.2297.
- dUTP + H2O → PPi + dUMP in the cytosol_0. dUTP nucleotidohydrolase (EC 3.6.1.23), encoded by kb|g.216537.CDS.3675.
- Deoxyuridine + ATP ⇌ dUMP + ADP in the cytosol_0. ATP:deoxyuridine 5'-phosphotransferase (EC 2.7.1.21), encoded by kb|g.216537.CDS.278.
- dUMP + 5-10-Methylenetetrahydrofolate → Dihydrofolate + dTMP in the cytosol_0. 5,10-Methylenetetrahydrofolate:dUMP C-methyltransferase (EC 2.1.1.45), encoded by kb|g.216537.CDS.612.
- ATP + Thymidine ⇌ dTMP + ADP in the cytosol_0. ATP:thymidine 5'-phosphotransferase (EC 2.7.1.21), encoded by kb|g.216537.CDS.278.
- ATP + dTMP ⇌ dTDP + ADP in the cytosol_0. ATP:dTMP phosphotransferase (EC 2.7.4.9), encoded by kb|g.216537.CDS.3122.
- Cytidine + TTP ⇌ dTDP + CMP in the cytosol_0. dTTP:cytidine 5'-phosphotransferase (EC 2.7.1.48), encoded by kb|g.216537.CDS.3432.
- ATP + dTDP ⇌ TTP + ADP in the cytosol_0. ATP:nucleoside-diphosphate phosphatransferase (EC 2.7.4.6), encoded by kb|g.216537.CDS.2297.
- H2O + dTMP → H+ + Thymidine + Phosphate in the cytosol_0. Thymidylate 5'-phosphohydrolase (EC 3.1.3.5), encoded by kb|g.216537.CDS.3189.
- H2O + dUMP → Deoxyuridine + H+ + Phosphate in the cytosol_0. 5'-nucleotidase (dUMP) (EC 3.1.3.5), encoded by kb|g.216537.CDS.3189.
- Deoxyuridine + H+ + Phosphate ⇌ Uracil + deoxyribose-1-phosphate in the cytosol_0. deoxyuridine:orthophosphate 2-deoxy-D-ribosyltransferase (EC 2.4.2.4), encoded by kb|g.216537.CDS.3290 or kb|g.216537.CDS.3272.
- Uracil + PRPP → UMP + PPi in the cytosol_0. UMP:pyrophosphate phosphoribosyltransferase (EC 2.4.2.9), encoded by (kb|g.216537.CDS.528 or kb|g.216537.CDS.305) and kb|g.216537.CDS.528.
- Uracil + ribose-5-phosphate → H2O + Pseudouridine 5'-phosphate in the cytosol_0. Uracil hydro-lyase (adding D-ribose 5-phosphate) (EC 4.2.1.70), encoded by (kb|g.216537.CDS.1443 and kb|g.216537.CDS.630) or unknown genes and kb|g.216537.CDS.3612 and (kb|g.216537.CDS.1907 or kb|g.216537.CDS.672) and unknown gene and kb|g.216537.CDS.2668).
- Uridine + H+ + Phosphate ⇌ Ribose 1-phosphate + Uracil in the cytosol_0. Uridine:orthophosphate ribosyltransferase (EC 2.4.2.2), encoded by (kb|g.216537.CDS.1079 or kb|g.216537.CDS.1007 or kb|g.216537.CDS.3265) or kb|g.216537.CDS.3290.
- Cytidine + H+ + Phosphate ⇌ Ribose 1-phosphate + Cytosine in the cytosol_0. Cytidine:orthophosphate alpha-D-ribosyltransferase (EC 2.4.2.2), encoded by kb|g.216537.CDS.3290.
- ATP + dUMP ⇌ dUDP + ADP in the cytosol_0. ATP:dTMP phosphotransferase (EC 2.7.4.9), encoded by kb|g.216537.CDS.138.
- dGTP + Cytidine ⇌ dGDP + CMP in the cytosol_0. dGTP:cytidine 5'-phosphotransferase (EC 2.7.1.48), encoded by kb|g.216537.CDS.3432.
- ATP + dCDP ⇌ dCTP + ADP in the cytosol_0. ATP:nucleoside-diphosphate phosphatransferase (EC 2.7.4.6), encoded by kb|g.216537.CDS.2297.
- Cytidine + dCTP ⇌ dCDP + CMP in the cytosol_0. dCTP:cytidine 5'-phosphotransferase (EC 2.7.1.48), encoded by kb|g.216537.CDS.3432.
- trdox + H+ + NADPH ⇌ NADP + trdrd in the cytosol_0. TRDR (EC 1.8.1.9), encoded by kb|g.216537.CDS.363 or kb|g.216537.CDS.896 or kb|g.216537.CDS.2551.
- UTP + trdrd → dUTP + trdox + H2O in the cytosol_0. Ribonucleotide reductase: UTP (EC 1.17.4.2), encoded by kb|g.216537.CDS.2103.
- Cytidine + UTP ⇌ UDP + CMP in the cytosol_0. UTP:cytidine 5'-phosphotransferase (EC 2.7.1.48), encoded by kb|g.216537.CDS.2397 or kb|g.216537.CDS.3432.
- ATP + H2O + UTP + L-Glutamine → 2 H+ + Phosphate + L-Glutamate + ADP + CTP in the cytosol_0. UTP:ammonia ligase(ADP-forming) (EC 6.3.4.2), encoded by kb|g.216537.CDS.123.
- H2O + Hydrouracil → H+ + 3-Ureidopropanoate in the cytosol_0. 5,6-Dihydrouracil amidohydrolase (EC 3.5.2.2), encoded by kb|g.216537.CDS.2501.
- S-Dihydroorotate + O2 → Orotate + H2O2 in the cytosol_0. (S)-Dihydroorotate:oxygen oxidoreductase (EC 1.3.99.11), encoded by kb|g.216537.CDS.1912 and kb|g.216537.CDS.1003.
- Orotate + PRPP → PPi + Orotidylic acid in the cytosol_0. Orotidine-5'-phosphate:pyrophosphate phosphoribosyltransferase (EC 2.4.2.10), encoded by kb|g.216537.CDS.1656.
- H+ + Orotidylic acid → UMP + CO2 in the cytosol_0. Orotidine-5'-phosphate carboxy-lyase (EC 4.1.1.23), encoded by kb|g.216537.CDS.1748.
- H2O + CMP → Cytidine + H+ + Phosphate in the cytosol_0. Cytidine-5'-monophosphate phosphohydrolase (EC 3.1.3.5), encoded by kb|g.216537.CDS.3189.
- Cytidine + GTP ⇌ CMP + GDP in the cytosol_0. GTP:cytidine 5'-phosphotransferase (EC 2.7.1.48), encoded by kb|g.216537.CDS.2397 or kb|g.216537.CDS.3432.
- Cytidine + H+ + H2O → Uridine + NH3 in the cytosol_0. Cytidine aminohydrolase (EC 3.5.4.5), encoded by kb|g.216537.CDS.2585.
- Cytidine + ATP ⇌ ADP + CMP in the cytosol_0. ATP:cytidine 5'-phosphotransferase (EC 2.7.1.48), encoded by kb|g.216537.CDS.2397 or kb|g.216537.CDS.3432.
- dCMP + H2O → H+ + Phosphate + Deoxycytidine in the cytosol_0. 2'-Deoxycytidine 5'-monophosphate phosphohydrolase (EC 3.1.3.5), encoded by kb|g.216537.CDS.3189.
- H+ + H2O + Deoxycytidine → Deoxyuridine + NH3 in the cytosol_0. Deoxycytidine aminohydrolase (EC 3.5.4.5), encoded by kb|g.216537.CDS.2585.
- H2O + S-Dihydroorotate ⇌ H+ + N-Carbamoyl-L-aspartate in the cytosol_0. (S)-Dihydroorotate amidohydrolase (EC 3.5.2.3), encoded by kb|g.216537.CDS.1151.
- 2 ATP + H2O + L-Glutamine + H2CO3 → H+ + Phosphate + Carbamoylphosphate + L-Glutamate + 2 ADP in the cytosol_0. Carbon-dioxide:L-glutamine amido-ligase (ADP-forming, (EC 6.3.5.5), encoded by kb|g.216537.CDS.1034 and kb|g.216537.CDS.1891.
- L-Aspartate + Carbamoylphosphate → 2 H+ + Phosphate + N-Carbamoyl-L-aspartate in the cytosol_0. Carbamoyl-phosphate:L-aspartate carbamoyltransferase (EC 2.1.3.2), encoded by kb|g.216537.CDS.2474 or kb|g.216537.CDS.2720.
- Dihydrothymine + H2O → H+ + 3-Ureidoisobutyrate in the cytosol_0. 5,6-Dihydrothymine amidohydrolase (EC 3.5.2.2), encoded by kb|g.216537.CDS.2501.
- H+ + dCMP + H2O → NH3 + dUMP in the cytosol_0. dCMP aminohydrolase (EC 3.5.4.12), encoded by kb|g.216537.CDS.3313.

Genes: kb|g.216537.CDS.3432, kb|g.216537.CDS.2397, kb|g.216537.CDS.2297, kb|g.216537.CDS.2474, kb|g.216537.CDS.2720, kb|g.216537.CDS.278, kb|g.216537.CDS.1748, kb|g.216537.CDS.3290, kb|g.216537.CDS.2501, kb|g.216537.CDS.3675, kb|g.216537.CDS.2585, kb|g.216537.CDS.123, kb|g.216537.CDS.528, kb|g.216537.CDS.305, kb|g.216537.CDS.2103, kb|g.216537.CDS.1443, kb|g.216537.CDS.630, kb|g.216537.CDS.3612, kb|g.216537.CDS.1907, kb|g.216537.CDS.672, kb|g.216537.CDS.2668, kb|g.216537.CDS.1912, kb|g.216537.CDS.1003, kb|g.216537.CDS.3189, kb|g.216537.CDS.3122, kb|g.216537.CDS.612, kb|g.216537.CDS.1151, kb|g.216537.CDS.1034, kb|g.216537.CDS.1891, kb|g.216537.CDS.3313, kb|g.216537.CDS.1079, kb|g.216537.CDS.1007, kb|g.216537.CDS.3265, kb|g.216537.CDS.138, kb|g.216537.CDS.363, kb|g.216537.CDS.896, kb|g.216537.CDS.2551, kb|g.216537.CDS.1656, kb|g.216537.CDS.3272